One subsystem of model_Lplantarum_diamond_auto (BioSystemsUM/merlinv4_paper), a genome-scale metabolic model of Lactiplantibacillus plantarum WCFS1: 3 reactions and 1 gene.

- H2O + NAD+ + Perillyl aldehyde <=> H+ + Perillic acid + NADH in the inside. Perillyl aldehyde + H2O + NAD+ <=> Perillic acid + NADH + H+ (EC 1.2.1.3), encoded by lp_1665.
- (4R)-7-Hydroxy-4-isopropenyl-7-methyl-2-oxo-oxepanone <=> (3R)-3-Isopropenyl-6-oxoheptanoate in the inside. (4R)-7-Hydroxy-4-isopropenyl-7-methyl-2-oxo-oxepanone <=> (3R)-3-Isopropenyl-6-oxoheptanoate (EC 1.14.13.105), no gene assigned.
- (4S)-7-Hydroxy-4-isopropenyl-7-methyl-2-oxo-oxepanone <=> (3S)-3-Isopropenyl-6-oxoheptanoate in the inside. (4S)-7-Hydroxy-4-isopropenyl-7-methyl-2-oxo-oxepanone <=> (3S)-3-Isopropenyl-6-oxoheptanoate (EC 1.14.13.105), no gene assigned.

Subsystem: Limonene and pinene degradation